One subsystem of F_prausnitzii_A2165 (cumbof/muODE), a genome-scale metabolic model of an organism or community that the file does not name: 12 reactions and 9 genes.

1. glutamate racemase, EC 5.1.1.3
   L-Glutamate <=> D-Glutamate  (cytosol)
   Genes: CP022479_1_2491

2. UDP-N-acetylmuramoyl-L-alanine:D-glutamate ligase(ADP-forming), EC 6.3.2.9
   ATP + D-Glutamate + UDP-N-acetylmuramoyl-L-alanine => Phosphate + H+ + ADP + UDP-N-acetylmuramoyl-L-alanyl-D-glutamate  (cytosol)
   Genes: CP022479_1_372

3. UDP-N-acetylmuramoyl-L-alanyl-D-glutamate:L-lysine gamma-ligase (ADP-forming), EC 6.3.2.7
   ATP + L-Lysine + UDP-N-acetylmuramoyl-L-alanyl-D-glutamate => Phosphate + H+ + ADP + UDP-N-acetylmuramoyl-L-alanyl-D-glutamyl-L-lysine  (cytosol)
   Genes: CP022479_1_1410

4. UDP-N-acetylmuramoyl-L-alanyl-D-glutamyl-L-lysine:alanyl-D-alanine ligase (ADP-forming), EC 6.3.2.10
   ATP + Ala-Ala + UDP-N-acetylmuramoyl-L-alanyl-D-glutamyl-L-lysine => Phosphate + H+ + ADP + UDP-N-acetylmuramoyl-L-alanyl-D-glutamyl-L-lysyl-D-alanyl-D-alanine  (cytosol)
   Genes: CP022479_1_1415

5. UDP-N-acetylmuramoyl-L-alanyl-D-glutamate:L-lysine ligase, EC 6.3.2.7
   ATP + L-Lysine + UDP-N-acetylmuramoyl-L-alanyl-D-glutamate => Phosphate + H+ + ADP + UDP-N-acetylmuramoyl-L-alanyl-gamma-D-glutamyl-L-lysine  (cytosol)
   Genes: CP022479_1_1410

6. UDP-N-acetylmuramoyl-L-alanyl-D-glutamyl-L-lysine:alanyl-D-alanine, EC 6.3.2.10
   ATP + Ala-Ala + UDP-N-acetylmuramoyl-L-alanyl-gamma-D-glutamyl-L-lysine => Phosphate + H+ + ADP + UDPMurAc(oyl-L-Ala-D-gamma-Glu-L-Lys-D-Ala-D-Ala)  (cytosol)
   Genes: CP022479_1_1415

7. Phosphoenolpyruvate:UDP-N-acetyl-D-glucosamine 1-carboxyvinyl-transferase, EC 2.5.1.7
   Phosphoenolpyruvate + UDP-N-acetylglucosamine => Phosphate + UDP-N-acetylglucosamine enolpyruvate  (cytosol)
   Genes: CP022479_1_1035 or CP022479_1_2820

8. UDP-N-acetylmuramate:NADP+ oxidoreductase, EC 1.3.1.98
   H+ + NADH + UDP-N-acetylglucosamine enolpyruvate => NAD + UDP-MurNAc  (cytosol)
   Genes: CP022479_1_221

9. UDP-N-acetylmuramate:L-alanine ligase (ADP-forming), EC 6.3.2.8
   ATP + L-Alanine + UDP-MurNAc => Phosphate + H+ + ADP + UDP-N-acetylmuramoyl-L-alanine  (cytosol)
   Genes: CP022479_1_2462

10. UDP-N-acetylmuramate:NADP+ oxidoreductase, EC 1.3.1.98
   H+ + NADPH + UDP-N-acetylglucosamine enolpyruvate => NADP + UDP-MurNAc  (cytosol)
   Genes: CP022479_1_221

11. D-AlanineD-Alanine ligase (ADP-forming), EC 6.3.2.4
   ATP + 2 D-Alanine => Phosphate + H+ + ADP + Ala-Ala  (cytosol)
   Genes: CP022479_1_2492

12. UDP-N-acetylmuramoyl-L-alanyl-D-glutamyl-meso-2,6-diaminoheptanedioate:D-alanyl-D-alanine ligase(ADP-forming), EC 6.3.2.10
   ATP + Ala-Ala + UDP-N-acetylmuramoyl-L-alanyl-D-gamma-glutamyl-meso-2-6-diaminopimelate => Phosphate + H+ + ADP + UDP-N-acetylmuramoyl-L-alanyl-D-glutamyl-6-carboxy-L-lysyl-D-alanyl- D-alanine  (cytosol)
   Genes: CP022479_1_1415

Genes: CP022479_1_2491, CP022479_1_1035, CP022479_1_2820, CP022479_1_2492, CP022479_1_372, CP022479_1_1410, CP022479_1_221, CP022479_1_2462, CP022479_1_1415

Subsystem: UDP-N-acetylmuramoyl-pentapeptide biosynthesis II (lysine-containing)